One subsystem of Lactobacillus rhamnosus strain Lrh45 (Tjmoutinho/Lactobacillus), a genome-scale metabolic model of Lacticaseibacillus rhamnosus: 7 reactions and 11 genes.
The model file names no subsystems; reactions are grouped by the subsystem or pathway that their identifiers have in BiGG, VMH, KEGG or MetaCyc, so a group may be only a fragment of its pathway.

- 2-Oxoglutarate + L-Tyrosine <=> L-Glutamate + p-hydroxyphenylpyruvate in the cytosol. L-Tyrosine:2-oxoglutarate aminotransferase (EC 2.6.1.1, 2.6.1.5, 2.6.1.57), encoded by (47715_._174_._peg_._1295 or 47715_._174_._peg_._2628 or 47715_._174_._peg_._334) or (47715_._174_._peg_._2158 or 47715_._174_._peg_._239 or 47715_._174_._peg_._540) or (47715_._174_._peg_._1952 or 47715_._174_._peg_._1953 or 47715_._174_._peg_._1967 or 47715_._174_._peg_._3206 or 47715_._174_._peg_._3207).
- S-Adenosyl-L-methionine + 2-Octaprenyl-6-methoxy-1,4-benzoquinone => S-Adenosyl-homocysteine + H+ + 2-Octaprenyl-3-methyl-6-methoxy-1,4-benzoquinone in the cytosol. rxn03397_c (EC 2.1.1.201), no gene assigned.
- NADPH + O2 + H+ + 2-Octaprenyl-3-methyl-6-methoxy-1,4-benzoquinone => H2O + NADP + 2-Octaprenyl-3-methyl-5-hydroxy-6-methoxy-1,4-benzoquinone in the cytosol. 2-Octaprenyl-3-methyl-6-methoxy-1,4-benzoquinone ,NADPH2:oxygen oxidoreductase (EC 1.14.13.-), no gene assigned.
- S-Adenosyl-L-methionine + 2-Octaprenyl-3-methyl-5-hydroxy-6-methoxy-1,4-benzoquinone => S-Adenosyl-homocysteine + H+ + Ubiquinone-8 in the cytosol. 3-demethylubiquinone-9 3-o-methyltransferase (EC 2.1.1.64), no gene assigned.
- 4-Hydroxybenzoate + Farnesylfarnesylgeraniol => PPi + H+ + 3-Octaprenyl-4-hydroxybenzoate in the cytosol. all-trans-octaprenyl-diphosphate:4-hydroxybenzoate 3-octaprenyltransferase (EC 2.5.1.-, 2.5.1.39), no gene assigned.
- H+ + 3-Octaprenyl-4-hydroxybenzoate => CO2 + 2-Octaprenylphenol in the cytosol. 3-octaprenyl-4-hydroxybenzoate carboxy-lyase (EC 4.1.1.-), no gene assigned.
- S-Adenosyl-L-methionine + 2-Octaprenyl-6-hydroxyphenol => S-Adenosyl-homocysteine + H+ + 2-Octaprenyl-6-methoxyphenol in the cytosol. S-adenosyl-L-methionine:3-(all-trans-octaprenyl)benzene-1,2-diol 2-O-methyltransferase (EC 2.1.1.222), no gene assigned.

Subsystem: Ubiquinone and other terpenoid-quinone biosynthesis